# Metabolic pathways - Pseudomonas aeruginosa PAO581 (part 5 of 10)
KEGG pathway paeo01100
Organism: Pseudomonas aeruginosa PAO581 (Prokaryotes > Bacteria > other Gammaproteobacteria > Pseudomonas)
The steps and any description are KEGG's general ones. This genome's genes are matched to them by orthology.

Lipoic acid biosynthesis, plants and bacteria, octanoyl-ACP => dihydrolipoyl-E2/H (module M00881, complete in this genome):
(2) [Lipoyl-carrier protein E2]-N6-octanoyl-L-lysine <=> Enzyme N6-(dihydrolipoyl)lysine. [Lipoyl-carrier protein E2]-N6-octanoyl-L-lysine + [Fe-S] cluster scaffold protein carrying a [4Fe-4S]2+ cluster + 2 S-Adenosyl-L-methionine + 2 Reduced [2Fe-2S] ferredoxin + 8 H+ <=> Enzyme N6-(dihydrolipoyl)lysine + [Fe-S] cluster scaffold protein + 2 Hydrogen sulfide + 4 Fe2+ + 2 L-Methionine + 2 5'-Deoxyadenosine + 2 Oxidized [2Fe-2S] ferredoxin (R12423, EC 2.8.1.8). Catalysed by lipoyl synthase: lipA (M801_3991).
(3) From the substrate of step 1: Octanoyl-[acp] <=> [Glycine cleavage system H]-N6-octanoyl-L-lysine. Octanoyl-[acp] + Glycine cleavage system H <=> [Glycine cleavage system H]-N6-octanoyl-L-lysine + Acyl-carrier protein (R12428, EC 2.3.1.181). Catalysed by lipoyl(octanoyl) transferase: lipB.
(4) [Glycine cleavage system H]-N6-octanoyl-L-lysine <=> Dihydrolipoylprotein. [Glycine cleavage system H]-N6-octanoyl-L-lysine + [Fe-S] cluster scaffold protein carrying a [4Fe-4S]2+ cluster + 2 S-Adenosyl-L-methionine + 2 Reduced [2Fe-2S] ferredoxin + 8 H+ <=> Dihydrolipoylprotein + [Fe-S] cluster scaffold protein + 2 Hydrogen sulfide + 4 Fe2+ + 2 L-Methionine + 2 5'-Deoxyadenosine + 2 Oxidized [2Fe-2S] ferredoxin (R12424, EC 2.8.1.8). Catalysed by lipoyl synthase: lipA.

Guanine ribonucleotide degradation, GMP => Urate (module M00959, complete in this genome):
(1) GMP <=> Guanosine. GMP + H2O <=> Guanosine + Orthophosphate (R01227, EC 3.1.3.5, 3.1.3.-). Catalysed by 5'/3'-nucleotidase: surE; GMP/IMP 5'-nucleotidase: M801_5219.
(2) Guanosine <=> Guanine. Guanosine + Orthophosphate <=> Guanine + alpha-D-Ribose 1-phosphate (R02147, EC 2.4.2.1). Catalysed by purine-nucleoside/S-methyl-5'-thioadenosine phosphorylase / adenosine deaminase: M801_1509, M801_4557; purine/pyrimidine-nucleoside phosphorylase: M801_1617.
(3) Guanine <=> Xanthine. Guanine + H2O <=> Xanthine + Ammonia (R01676, EC 3.5.4.3). Catalysed by guanine deaminase: guaD (M801_140), guaD (M801_1562), M801_2435.
(4) Xanthine <=> Urate. Reaction R02103 (M801_1994, M801_1993, xdhA, xdhB, M801_1992), as in step 7 of module M00958.

UDP-MurNAc biosynthesis, anhMurNAc => UDP-MurNAc (module M00996, complete in this genome):
(1) 1,6-Anhydro-N-acetyl-beta-muramate <=> N-Acetylmuramic acid 6-phosphate. ATP + 1,6-Anhydro-N-acetyl-beta-muramate + H2O <=> ADP + N-Acetylmuramic acid 6-phosphate (R12755, EC 2.7.1.170). Catalysed by anhydro-N-acetylmuramic acid kinase: anmK (M801_680).
(2) N-Acetylmuramic acid 6-phosphate <=> N-Acetylmuramate. N-Acetylmuramic acid 6-phosphate + H2O <=> N-Acetylmuramate + Orthophosphate (R11785, EC 3.1.3.105). Catalysed by N-acetyl-D-muramate 6-phosphate phosphatase: gph (M801_3148).
(3) N-Acetylmuramate <=> N-Acetylmuramic acid alpha-1-phosphate. N-Acetylmuramate + ATP <=> N-Acetylmuramic acid alpha-1-phosphate + ADP (R11024, EC 2.7.1.221). Catalysed by N-acetylmuramate 1-kinase: M801_611.
(4) N-Acetylmuramic acid alpha-1-phosphate <=> UDP-N-acetylmuramate. N-Acetylmuramic acid alpha-1-phosphate + UTP <=> UDP-N-acetylmuramate + Diphosphate (R11025, EC 2.7.7.99). Catalysed by N-acetyl-alpha-D-muramate 1-phosphate uridylyltransferase: M801_612.

Serine biosynthesis, glycerate-3P => serine (module M00020, complete in this genome):
(1) 3-Phospho-D-glycerate <=> 3-Phosphonooxypyruvate. 3-Phospho-D-glycerate + NAD+ <=> 3-Phosphonooxypyruvate + NADH + H+ (R01513, EC 1.1.1.95). Catalysed by D-3-phosphoglycerate dehydrogenase / 2-oxoglutarate reductase: M801_324.
(2) 3-Phosphonooxypyruvate <=> O-Phospho-L-serine. O-Phospho-L-serine + 2-Oxoglutarate <=> 3-Phosphonooxypyruvate + L-Glutamate (R04173, EC 2.6.1.52). Catalysed by phosphoserine aminotransferase: serC.
(3) O-Phospho-L-serine <=> L-Serine. O-Phospho-L-serine + H2O <=> L-Serine + Orthophosphate (R00582, EC 3.1.3.3). Catalysed by phosphoserine phosphatase: serB (M801_4997); phosphoserine / homoserine phosphotransferase: thrH.

Phenylalanine biosynthesis, chorismate => phenylpyruvate => phenylalanine (module M00024, complete in this genome):
(1) Chorismate <=> Prephenate (R01715, EC 5.4.99.5). Catalysed by chorismate mutase: M801_5228; chorismate mutase / prephenate dehydratase: pheA (M801_3142).
(2) Prephenate <=> Phenylpyruvate. Prephenate <=> Phenylpyruvate + H2O + CO2 (R01373, EC 4.2.1.51, 4.2.1.91). Catalysed by cyclohexadienyl dehydratase: pheC (M801_3463); chorismate mutase / prephenate dehydratase: pheA.
(3) Phenylpyruvate <=> L-Phenylalanine. L-Phenylalanine + 2-Oxoglutarate <=> Phenylpyruvate + L-Glutamate (R00694, EC 2.6.1.1, 2.6.1.57, 2.6.1.9). Catalysed by aspartate aminotransferase: M801_898; histidinol-phosphate aminotransferase: M801_2468, hisC; aromatic-amino-acid transaminase: M801_3117.

Tyrosine biosynthesis, chorismate => arogenate => tyrosine (module M00040, complete in this genome):
(1) Chorismate <=> Prephenate. Reaction R01715 (M801_5228, pheA), as in step 1 of module M00024.
(2) Prephenate <=> L-Arogenate. Oxaloacetate + L-Arogenate <=> L-Aspartate + Prephenate (R01731, EC 2.6.1.57). Catalysed by aromatic-amino-acid transaminase: M801_3117.
(3) L-Arogenate <=> L-Tyrosine. L-Arogenate + NAD+ <=> L-Tyrosine + CO2 + NADH + H+ (R00732, EC 1.3.1.43). Catalysed by cyclohexadieny/prephenate dehydrogenase / 3-phosphoshikimate 1-carboxyvinyltransferase: aroA.

Proline biosynthesis, glutamate => proline (module M00015, complete in this genome):
(1) L-Glutamate <=> L-Glutamyl 5-phosphate. ATP + L-Glutamate <=> ADP + L-Glutamyl 5-phosphate (R00239, EC 2.7.2.11). Catalysed by glutamate 5-kinase: proB (M801_4580).
(2) L-Glutamyl 5-phosphate <=> L-Glutamate 5-semialdehyde. L-Glutamate 5-semialdehyde + Orthophosphate + NADP+ <=> L-Glutamyl 5-phosphate + NADPH + H+ (R03313, EC 1.2.1.41). Catalysed by glutamate-5-semialdehyde dehydrogenase: proA (M801_4002).
(3) L-Glutamate 5-semialdehyde <=> (S)-1-Pyrroline-5-carboxylate. L-Glutamate 5-semialdehyde <=> (S)-1-Pyrroline-5-carboxylate + H2O (R03314). Non-enzymatic.
(4) (S)-1-Pyrroline-5-carboxylate <=> L-Proline. L-Proline + NADP+ <=> (S)-1-Pyrroline-5-carboxylate + NADPH + H+ (R01251, EC 1.5.1.2). Catalysed by pyrroline-5-carboxylate reductase: proC (M801_404).

UDP-Glc biosynthesis, Glc => UDP-Glc (module M00549, complete in this genome):
(1) alpha-D-Glucose <=> alpha-D-Glucose 6-phosphate. ATP + alpha-D-Glucose <=> ADP + alpha-D-Glucose 6-phosphate (R01786, EC 2.7.1.2). Catalysed by glucokinase: glk (M801_3169).
(2) alpha-D-Glucose 6-phosphate <=> D-Glucose 1-phosphate. D-Glucose 1-phosphate <=> alpha-D-Glucose 6-phosphate (R00959, EC 5.4.2.2). Catalysed by phosphomannomutase / phosphoglucomutase: algC (M801_5367).
(3) D-Glucose 1-phosphate <=> UDP-glucose. UTP + D-Glucose 1-phosphate <=> Diphosphate + UDP-glucose (R00289, EC 2.7.7.9). Catalysed by UTP--glucose-1-phosphate uridylyltransferase: galU (M801_2086).

Betaine biosynthesis, choline => betaine (module M00555, complete in this genome):
(1) Choline <=> Betaine aldehyde. Choline + Acceptor <=> Betaine aldehyde + Reduced acceptor (R01025, EC 1.1.99.1). Catalysed by choline dehydrogenase: betA (M801_5422).
(2) Betaine aldehyde <=> Betaine. Betaine aldehyde + NAD+ + H2O <=> Betaine + NADH + 2 H+ (R02565, EC 1.2.1.8). Catalysed by betaine-aldehyde dehydrogenase: betB (M801_5423). Alternatively: Betaine aldehyde + NADP+ + H2O <=> Betaine + NADPH + 2 H+ (R02566, EC 1.2.1.8). Catalysed by betaine-aldehyde dehydrogenase: betB.

Assimilatory nitrate reduction, nitrate => ammonia (module M00531, complete in this genome):
(1) Nitrate <=> Nitrite. Reaction R00798 (M801_3867, narH, M801_1826, narI, napA, napB), as in step 1 of module M00529.
(2) Nitrite <=> Ammonia. Ammonia + 3 NAD+ + 2 H2O <=> Nitrite + 3 NADH + 3 H+ (R00787, EC 1.7.1.4). Catalysed by nitrite reductase [NAD(P)H] small subunit: nirD (M801_1827); nitrite reductase [NAD(P)H] large subunit: nirB (M801_1828). Alternatively: Ammonia + 3 NADP+ + 2 H2O <=> Nitrite + 3 NADPH + 3 H+ (R00789, EC 1.7.1.4). Catalysed by nitrite reductase [NAD(P)H] small subunit: nirD; nitrite reductase [NAD(P)H] large subunit: nirB.

Phosphatidylethanolamine (PE) biosynthesis, PA => PS => PE (module M00093, complete in this genome):
(1) Phosphatidate <=> CDP-diacylglycerol. CTP + Phosphatidate <=> Diphosphate + CDP-diacylglycerol (R01799, EC 2.7.7.41). Catalysed by phosphatidate cytidylyltransferase: M801_2473, M801_3640.
(2) CDP-diacylglycerol <=> Phosphatidylserine. CDP-diacylglycerol + L-Serine <=> CMP + Phosphatidylserine (R01800, EC 2.7.8.8). Catalysed by CDP-diacylglycerol---serine O-phosphatidyltransferase: pssA (M801_4721).
(3) Phosphatidylserine <=> Phosphatidylethanolamine. Phosphatidylserine <=> Phosphatidylethanolamine + CO2 (R02055, EC 4.1.1.65). Catalysed by phosphatidylserine decarboxylase: psd (M801_4994).

Arginine biosynthesis, ornithine => arginine (module M00844, complete in this genome):
(1) Carbamoyl phosphate + L-Ornithine <=> L-Citrulline. Carbamoyl phosphate + L-Ornithine <=> Orthophosphate + L-Citrulline (R01398, EC 2.1.3.3). Catalysed by ornithine carbamoyltransferase: argF (M801_3525), argF (M801_5214).
(2) L-Citrulline + L-Aspartate <=> N-(L-Arginino)succinate. ATP + L-Citrulline + L-Aspartate <=> AMP + Diphosphate + N-(L-Arginino)succinate (R01954, EC 6.3.4.5). Catalysed by argininosuccinate synthase: argG (M801_3513).
(3) N-(L-Arginino)succinate <=> L-Arginine + Fumarate. N-(L-Arginino)succinate <=> Fumarate + L-Arginine (R01086, EC 4.3.2.1). Catalysed by argininosuccinate lyase: argH (M801_5308).

D-Arginine racemization, D-arginine => L-arginine (module M00947, complete in this genome):
(1) D-Arginine <=> 5-Guanidino-2-oxopentanoate. D-Arginine + Acceptor + H2O <=> 5-Guanidino-2-oxopentanoate + Ammonia + Reduced acceptor (R11018, EC 1.4.99.6). Catalysed by D-arginine dehydrogenase: M801_3855.
(2) 5-Guanidino-2-oxopentanoate <=> L-Arginine. 5-Guanidino-2-oxopentanoate + NADH + H+ + Ammonia <=> L-Arginine + NAD+ + H2O (R11031, EC 1.4.1.25). Catalysed by L-arginine dehydrogenase: M801_3854. Alternatively: 5-Guanidino-2-oxopentanoate + NADPH + H+ + Ammonia <=> L-Arginine + NADP+ + H2O (R11032, EC 1.4.1.25). Catalysed by L-arginine dehydrogenase: M801_3854.

GDP-Man biosynthesis, Fru-6P => GDP-Man (module M01000, complete in this genome):
(1) D-Fructose 6-phosphate <=> D-Mannose 6-phosphate. D-Mannose 6-phosphate <=> D-Fructose 6-phosphate (R00772, EC 5.3.1.8). Catalysed by mannose-1-phosphate guanylyltransferase / mannose-6-phosphate isomerase: M801_2303, M801_3539, M801_5505.
(2) D-Mannose 6-phosphate <=> D-Mannose 1-phosphate (R01818, EC 5.4.2.8). Catalysed by phosphomannomutase / phosphoglucomutase: algC.
(3) D-Mannose 1-phosphate <=> GDP-mannose. GTP + D-Mannose 1-phosphate <=> Diphosphate + GDP-mannose (R00885, EC 2.7.7.13). Catalysed by mannose-1-phosphate guanylyltransferase / mannose-6-phosphate isomerase: M801_2303, M801_3539, M801_5505.

GDP-D-Rha biosynthesis, GDP-Man => GDP-D-Rha (module M01018, complete in this genome):
(1) GDP-mannose <=> GDP-4-dehydro-6-deoxy-D-mannose. GDP-mannose <=> GDP-4-dehydro-6-deoxy-D-mannose + H2O (R00888, EC 4.2.1.47). Catalysed by GDPmannose 4,6-dehydratase: gmd (M801_5506).
(2) GDP-4-dehydro-6-deoxy-D-mannose <=> GDP-6-deoxy-D-mannose. GDP-6-deoxy-D-mannose + NAD+ <=> GDP-4-dehydro-6-deoxy-D-mannose + NADH + H+ (R03397, EC 1.1.1.281). Catalysed by GDP-4-dehydro-6-deoxy-D-mannose reductase: M801_5507. Alternatively: GDP-6-deoxy-D-mannose + NADP+ <=> GDP-4-dehydro-6-deoxy-D-mannose + NADPH + H+ (R03399, EC 1.1.1.281). Catalysed by GDP-4-dehydro-6-deoxy-D-mannose reductase: M801_5507.

Cysteine biosynthesis, serine => cysteine (module M00021, complete in this genome):
(1) L-Serine <=> O-Acetyl-L-serine. L-Serine + Acetyl-CoA <=> O-Acetyl-L-serine + CoA (R00586, EC 2.3.1.30). Catalysed by serine O-acetyltransferase: M801_2169, cysE (M801_3807).
(2) O-Acetyl-L-serine + Hydrogen sulfide <=> L-Cysteine. O-Acetyl-L-serine + Hydrogen sulfide <=> L-Cysteine + Acetate (R00897, EC 2.5.1.47). Catalysed by cysteine synthase: M801_1098, M801_2168, cysK (M801_2657).

GABA biosynthesis, eukaryotes, putrescine => GABA (module M00135, complete in this genome):
(1) Putrescine <=> N-Acetylputrescine. Reaction R01156. No gene is listed for this step.
(2) N-Acetylputrescine <=> N4-Acetylaminobutanal. N-Acetylputrescine + H2O + Oxygen <=> N4-Acetylaminobutanal + Ammonia + Hydrogen peroxide (R04025, EC 1.4.3.4). Catalysed by monoamine oxidase: M801_432.
(3) N4-Acetylaminobutanal <=> 4-Acetamidobutanoate. N4-Acetylaminobutanal + NAD+ + H2O <=> 4-Acetamidobutanoate + NADH + H+ (R05050, EC 1.2.1.3). Catalysed by aldehyde dehydrogenase (NAD+): M801_4934.
(4) 4-Acetamidobutanoate <=> 4-Aminobutanoate. Reaction R01987. No gene is listed for this step.

Cysteine biosynthesis, homocysteine + serine => cysteine (module M00338, complete in this genome):
(1) L-Serine + L-Homocysteine <=> L-Cystathionine. L-Serine + L-Homocysteine <=> L-Cystathionine + H2O (R01290, EC 4.2.1.22). Catalysed by cystathionine beta-synthase: M801_410.
(2) L-Cystathionine <=> L-Cysteine. L-Cystathionine + H2O <=> L-Cysteine + Ammonia + 2-Oxobutanoate (R01001, EC 4.4.1.1). Catalysed by cystathionine gamma-lyase: metC (M801_411).

Glutathione biosynthesis, glutamate => glutathione (module M00118, complete in this genome):
(1) L-Glutamate <=> gamma-L-Glutamyl-L-cysteine. ATP + L-Glutamate + L-Cysteine <=> ADP + Orthophosphate + gamma-L-Glutamyl-L-cysteine (R00894, EC 6.3.2.2). Catalysed by glutamate---cysteine ligase: gshA (M801_5246); glutamate---cysteine ligase / carboxylate-amine ligase: M801_2252.
(2) gamma-L-Glutamyl-L-cysteine <=> Glutathione. ATP + gamma-L-Glutamyl-L-cysteine + Glycine <=> ADP + Orthophosphate + Glutathione (R00497, EC 6.3.2.3). Catalysed by glutathione synthase: gshB (M801_418).

Anthranilate degradation, anthranilate => catechol (module M00637, complete in this genome):
(1) Anthranilate <=> Catechol. Anthranilate + Oxygen + NADH + H+ <=> Catechol + Ammonia + CO2 + NAD+ (R00823, EC 1.14.12.1). Catalysed by anthranilate 1,2-dioxygenase (deaminating, decarboxylating) large subunit: antA (M801_2448); anthranilate 1,2-dioxygenase (deaminating, decarboxylating) small subunit: antB (M801_2449); anthranilate 1,2-dioxygenase reductase component: M801_2450. Alternatively: Anthranilate + Oxygen + NADPH + H+ <=> Catechol + Ammonia + CO2 + NADP+ (R00825, EC 1.14.12.1). Catalysed by anthranilate 1,2-dioxygenase (deaminating, decarboxylating) large subunit: antA; anthranilate 1,2-dioxygenase (deaminating, decarboxylating) small subunit: antB; anthranilate 1,2-dioxygenase reductase component: M801_2450.

Phosphate acetyltransferase-acetate kinase pathway, acetyl-CoA => acetate (module M00579, complete in this genome):
(1) Acetyl-CoA <=> Acetyl phosphate. Acetyl-CoA + Orthophosphate <=> CoA + Acetyl phosphate (R00230, EC 2.3.1.8). Catalysed by phosphate acetyltransferase: pta (M801_862).
(2) Acetyl phosphate <=> Acetate. ATP + Acetate <=> ADP + Acetyl phosphate (R00315, EC 2.7.2.1). Catalysed by acetate kinase: ackA (M801_863).

Proline degradation, proline => glutamate (module M00970, complete in this genome):
(1) L-Proline <=> (S)-1-Pyrroline-5-carboxylate. L-Proline + Quinone <=> (S)-1-Pyrroline-5-carboxylate + Hydroquinone (R01253, EC 1.5.5.2). Catalysed by RHH-type transcriptional regulator, proline utilization regulon repressor / proline dehydrogenase / delta 1-pyrroline-5-carboxylate dehydrogenase: M801_808.
(2) (S)-1-Pyrroline-5-carboxylate <=> L-Glutamate 5-semialdehyde. L-Glutamate 5-semialdehyde <=> (S)-1-Pyrroline-5-carboxylate + H2O (R03314). Non-enzymatic.
(3) L-Glutamate 5-semialdehyde <=> L-Glutamate. L-Glutamate 5-semialdehyde + NADP+ + H2O <=> L-Glutamate + NADPH + H+ (R13148, EC 1.2.1.88). Catalysed by RHH-type transcriptional regulator, proline utilization regulon repressor / proline dehydrogenase / delta 1-pyrroline-5-carboxylate dehydrogenase: M801_808.

UDP-D-FucNAc biosynthesis, UDP-GlcNAc => UDP-D-FucNAc (module M01032, complete in this genome):
(1) UDP-N-acetyl-alpha-D-glucosamine <=> UDP-2-acetamido-4-dehydro-2,6-dideoxyglucose. UDP-N-acetyl-alpha-D-glucosamine <=> UDP-2-acetamido-4-dehydro-2,6-dideoxyglucose + H2O (R10266, EC 4.2.1.135). Catalysed by UDP-N-acetylglucosamine 4,6-dehydratase: M801_3120.
(2) UDP-2-acetamido-4-dehydro-2,6-dideoxyglucose <=> UDP-2-acetamido-2,6-dideoxy-alpha-D-galactose (R12555). Catalysed by UDP-4-keto-D-FucNAc 4-reductase: M801_3123.

Cobalamin biosynthesis, anaerobic, uroporphyrinogen III => sirohydrochlorin => cobyrinate a,c-diamide (module M00924, partly present):
(1) Uroporphyrinogen III <=> Precorrin 2. Reaction R03194 (cobA, M801_5303), as in step 6 of module M00846.
(2) Precorrin 2 <=> Sirohydrochlorin. Reaction R03947 (cobA), as in step 7 of module M00846.
(3) Sirohydrochlorin <=> Cobalt-sirohydrochlorin. Reaction R05807. No gene is listed for this step.
(4) Cobalt-sirohydrochlorin <=> Cobalt-factor III. Cobalt-sirohydrochlorin + S-Adenosyl-L-methionine <=> Cobalt-factor III + S-Adenosyl-L-homocysteine (R05808, EC 2.1.1.151). Catalysed by precorrin-2/cobalt-factor-2 C20-methyltransferase: cobI (M801_2872).
(5) Cobalt-factor III <=> Cobalt-precorrin 4. S-Adenosyl-L-methionine + Cobalt-factor III + Reduced acceptor <=> S-Adenosyl-L-homocysteine + Cobalt-precorrin 4 + Acceptor (R11580, EC 2.1.1.272). Catalysed by cobalt-precorrin 5A hydrolase / cobalt-factor III methyltransferase / precorrin-3B C17-methyltransferase: cobJ (M801_2871).
(6) Cobalt-precorrin 4 <=> Cobalt-precorrin 5A. Cobalt-precorrin 4 + S-Adenosyl-L-methionine <=> Cobalt-precorrin 5A + S-Adenosyl-L-homocysteine (R05810, EC 2.1.1.271). Catalysed by precorrin-4/cobalt-precorrin-4 C11-methyltransferase: cobM (M801_2918).
(7) Cobalt-precorrin 5A <=> Cobalt-precorrin 5B. Cobalt-precorrin 5A + H2O <=> Cobalt-precorrin 5B + Acetaldehyde (R07772, EC 3.7.1.12). Catalysed by cobalt-precorrin 5A hydrolase: M801_2917; cobalt-precorrin 5A hydrolase / cobalt-factor III methyltransferase / precorrin-3B C17-methyltransferase: cobJ.
(8) Cobalt-precorrin 5B <=> Cobalt-precorrin 6. Cobalt-precorrin 5B + S-Adenosyl-L-methionine <=> Cobalt-precorrin 6 + S-Adenosyl-L-homocysteine (R07773, EC 2.1.1.195). Catalysed by cobalt-precorrin-5B (C1)-methyltransferase: cbiD (M801_2876).
(9) Cobalt-precorrin 6 <=> Cobalt-dihydro-precorrin 6. Cobalt-precorrin 6 + NADH + H+ <=> Cobalt-dihydro-precorrin 6 + NAD+ (R05812, EC 1.3.1.106). Catalysed by precorrin-6A/cobalt-precorrin-6A reductase: M801_2877.
(10) Cobalt-dihydro-precorrin 6 <=> Cobalt-precorrin 7. Cobalt-dihydro-precorrin 6 + S-Adenosyl-L-methionine <=> Cobalt-precorrin 7 + S-Adenosyl-L-homocysteine + CO2 (R07774, EC 2.1.1.196). Catalysed by precorrin-6B C5,15-methyltransferase / cobalt-precorrin-6B C5,C15-methyltransferase: cbiT (M801_2875).
(11) Cobalt-precorrin 7 <=> Cobalt-precorrin 8. Cobalt-precorrin 7 + S-Adenosyl-L-methionine <=> Cobalt-precorrin 8 + S-Adenosyl-L-homocysteine (R07775, EC 2.1.1.289). Catalysed by precorrin-6B C5,15-methyltransferase / cobalt-precorrin-6B C5,C15-methyltransferase: cbiT.
(12) Cobalt-precorrin 8 <=> Cobyrinate (R05814, EC 5.4.99.60). Catalysed by precorrin-8X/cobalt-precorrin-8 methylmutase: M801_2873.
(13) Cobyrinate <=> Cob(II)yrinate a,c diamide. Cobyrinate + 2 L-Glutamine + 2 ATP + 2 H2O <=> Cob(II)yrinate a,c diamide + 2 L-Glutamate + 2 ADP + 2 Orthophosphate (R05815, EC 6.3.5.11). Catalysed by cobyrinic acid a,c-diamide synthase: cobB (M801_1312).

Pentose phosphate pathway (Pentose phosphate cycle) (module M00004, partly present):
(1) beta-D-Glucose 6-phosphate <=> D-Glucono-1,5-lactone 6-phosphate. Reaction R02736 (zwf), as in step 1 of module M00008. Alternatively: beta-D-Glucose 6-phosphate + NAD+ <=> D-Glucono-1,5-lactone 6-phosphate + NADH + H+ (R10907, EC 1.1.1.363). Catalysed by glucose-6-phosphate 1-dehydrogenase: zwf.
(2) D-Glucono-1,5-lactone 6-phosphate <=> 6-Phospho-D-gluconate. Reaction R02035 (pgl, M801_4202), as in step 2 of module M00008.
(3) 6-Phospho-D-gluconate <=> D-Ribulose 5-phosphate. Reaction R01528 or R10221. No gene is listed for this step.
(4) D-Ribulose 5-phosphate <=> D-Xylulose 5-phosphate. Reaction R01529 (rpe), as in step 4 of module M00007.
(5) From the product of step 3: D-Ribulose 5-phosphate <=> D-Ribose 5-phosphate. Reaction R01056 (rpiA), as in step 5 of module M00007.
(6) D-Ribose 5-phosphate + D-Xylulose 5-phosphate <=> Sedoheptulose 7-phosphate + D-Glyceraldehyde 3-phosphate. Reaction R01641 (tkt), as in step 3 of module M00007.
(7) Sedoheptulose 7-phosphate + D-Glyceraldehyde 3-phosphate <=> D-Erythrose 4-phosphate + D-Fructose 6-phosphate. Reaction R08575 (tal), as in step 2 of module M00007.
(8) D-Erythrose 4-phosphate + D-Xylulose 5-phosphate <=> D-Fructose 6-phosphate + D-Glyceraldehyde 3-phosphate. Reaction R01067 (tkt), as in step 1 of module M00007.
(9) D-Fructose 6-phosphate <=> alpha-D-Glucose 6-phosphate. alpha-D-Glucose 6-phosphate <=> D-Fructose 6-phosphate (R13199, EC 5.3.1.9). Catalysed by glucose-6-phosphate isomerase: M801_4761.
(10) alpha-D-Glucose 6-phosphate <=> beta-D-Glucose 6-phosphate (R02739, EC 5.1.3.15, 5.3.1.9). Catalysed by glucose-6-phosphate 1-epimerase: M801_5473; glucose-6-phosphate isomerase: M801_4761.

Cobalamin biosynthesis, aerobic, uroporphyrinogen III => precorrin 2 => cobyrinate a,c-diamide (module M00925, partly present):
(1) Uroporphyrinogen III <=> Precorrin 2. Reaction R03194 (cobA, M801_5303), as in step 6 of module M00846.
(2) Precorrin 2 <=> Precorrin 3A. S-Adenosyl-L-methionine + Precorrin 2 <=> S-Adenosyl-L-homocysteine + Precorrin 3A + H+ (R03948, EC 2.1.1.130). Catalysed by precorrin-2/cobalt-factor-2 C20-methyltransferase: cobI.
(3) Precorrin 3A <=> Precorrin 3B. Precorrin 3A + Oxygen + NADH + H+ <=> Precorrin 3B + NAD+ + H2O (R05217, EC 1.14.13.83). Catalysed by precorrin-3B synthase: cobG (M801_2874).
(4) Precorrin 3B <=> Precorrin 4. S-Adenosyl-L-methionine + Precorrin 3B <=> S-Adenosyl-L-homocysteine + Precorrin 4 (R05180, EC 2.1.1.131). Catalysed by cobalt-precorrin 5A hydrolase / cobalt-factor III methyltransferase / precorrin-3B C17-methyltransferase: cobJ.
(5) Precorrin 4 <=> Precorrin 5. S-Adenosyl-L-methionine + Precorrin 4 <=> S-Adenosyl-L-homocysteine + Precorrin 5 (R05181, EC 2.1.1.133). Catalysed by precorrin-4/cobalt-precorrin-4 C11-methyltransferase: cobM.
(6) Precorrin 5 <=> Precorrin 6X. Reaction R05219. No gene is listed for this step.
(7) Precorrin 6X <=> Precorrin 6Y. Precorrin 6Y + NADP+ <=> Precorrin 6X + NADPH + H+ (R05150, EC 1.3.1.54). Catalysed by precorrin-6A/cobalt-precorrin-6A reductase: M801_2877.
(8) Precorrin 6Y <=> Precorrin 8X. 2 S-Adenosyl-L-methionine + Precorrin 6Y <=> 2 S-Adenosyl-L-homocysteine + Precorrin 8X + CO2 (R05149, EC 2.1.1.132). Catalysed by precorrin-6B C5,15-methyltransferase / cobalt-precorrin-6B C5,C15-methyltransferase: cbiT.
(9) Precorrin 8X <=> Hydrogenobyrinate (R05177, EC 5.4.99.61). Catalysed by precorrin-8X/cobalt-precorrin-8 methylmutase: M801_2873.
(10) Hydrogenobyrinate <=> Hydrogenobyrinate a,c diamide. Hydrogenobyrinate + 2 L-Glutamine + 2 ATP + 2 H2O <=> Hydrogenobyrinate a,c diamide + 2 Orthophosphate + 2 L-Glutamate + 2 ADP (R05224, EC 6.3.5.9). Catalysed by cobyrinic acid a,c-diamide synthase: cobB.
(11) Hydrogenobyrinate a,c diamide <=> Cob(II)yrinate a,c diamide. Hydrogenobyrinate a,c diamide + Cobalt ion + ATP + H2O <=> Cob(II)yrinate a,c diamide + Orthophosphate + ADP + H+ (R05227, EC 6.6.1.2). Catalysed by cobaltochelatase CobN: M801_1984, cobN (M801_2913).

KDO2-lipid A biosynthesis, Raetz pathway, LpxL-LpxM type (module M00060, partly present):
(1) UDP-N-acetyl-alpha-D-glucosamine <=> UDP-3-O-(3-hydroxytetradecanoyl)-N-acetylglucosamine. (3R)-3-Hydroxytetradecanoyl-[acyl-carrier protein] + UDP-N-acetyl-alpha-D-glucosamine <=> Acyl-carrier protein + UDP-3-O-(3-hydroxytetradecanoyl)-N-acetylglucosamine (R04567, EC 2.3.1.129). Catalysed by UDP-N-acetylglucosamine acyltransferase: lpxA (M801_3633).
(2) UDP-3-O-(3-hydroxytetradecanoyl)-N-acetylglucosamine <=> UDP-3-O-(3-hydroxytetradecanoyl)-D-glucosamine. UDP-3-O-(3-hydroxytetradecanoyl)-N-acetylglucosamine + H2O <=> UDP-3-O-(3-hydroxytetradecanoyl)-D-glucosamine + Acetate (R04587, EC 3.5.1.108). Catalysed by UDP-3-O-[3-hydroxymyristoyl] N-acetylglucosamine deacetylase: lpxC (M801_4416).
(3) UDP-3-O-(3-hydroxytetradecanoyl)-D-glucosamine <=> UDP-2,3-bis(3-hydroxytetradecanoyl)glucosamine. UDP-3-O-(3-hydroxytetradecanoyl)-D-glucosamine + (3R)-3-Hydroxytetradecanoyl-[acyl-carrier protein] <=> UDP-2,3-bis(3-hydroxytetradecanoyl)glucosamine + Acyl-carrier protein (R04550, EC 2.3.1.191). Catalysed by UDP-3-O-[3-hydroxymyristoyl] glucosamine N-acyltransferase: lpxD (M801_3635).
(4) UDP-2,3-bis(3-hydroxytetradecanoyl)glucosamine <=> Lipid X. UDP-2,3-bis(3-hydroxytetradecanoyl)glucosamine + H2O <=> UMP + Lipid X (R04549, EC 3.6.1.54). Catalysed by UDP-2,3-diacylglucosamine hydrolase: lpxH (M801_1839).
(5) UDP-2,3-bis(3-hydroxytetradecanoyl)glucosamine + Lipid X <=> Lipid A disaccharide. UDP-2,3-bis(3-hydroxytetradecanoyl)glucosamine + Lipid X <=> UDP + Lipid A disaccharide (R04606, EC 2.4.1.182). Catalysed by lipid-A-disaccharide synthase: lpxB (M801_3632).
(6) Lipid A disaccharide <=> 2,3,2'3'-Tetrakis(3-hydroxytetradecanoyl)-D-glucosaminyl-1,6-beta-D-glucosamine 1,4'-bisphosphate. ATP + Lipid A disaccharide <=> ADP + 2,3,2'3'-Tetrakis(3-hydroxytetradecanoyl)-D-glucosaminyl-1,6-beta-D-glucosamine 1,4'-bisphosphate (R04657, EC 2.7.1.130). Catalysed by tetraacyldisaccharide 4'-kinase: lpxK (M801_2951).
(7) 2,3,2'3'-Tetrakis(3-hydroxytetradecanoyl)-D-glucosaminyl-1,6-beta-D-glucosamine 1,4'-bisphosphate <=> 3-Deoxy-D-manno-octulosonyl-lipid IV(A). 2,3,2'3'-Tetrakis(3-hydroxytetradecanoyl)-D-glucosaminyl-1,6-beta-D-glucosamine 1,4'-bisphosphate + CMP-3-deoxy-D-manno-octulosonate <=> 3-Deoxy-D-manno-octulosonyl-lipid IV(A) + CMP (R04658, EC 2.4.99.12). Catalysed by 3-deoxy-D-manno-octulosonic-acid transferase: M801_5026.
(8) 3-Deoxy-D-manno-octulosonyl-lipid IV(A) <=> KDO2-lipid IVA. 3-Deoxy-D-manno-octulosonyl-lipid IV(A) + CMP-3-deoxy-D-manno-octulosonate <=> KDO2-lipid IVA + CMP (R05074, EC 2.4.99.13). Catalysed by 3-deoxy-D-manno-octulosonic-acid transferase: M801_5026.
(9) KDO2-lipid IVA <=> Lauroyl-KDO2-lipid IV(A). Dodecanoyl-[acyl-carrier protein] + KDO2-lipid IVA <=> Lauroyl-KDO2-lipid IV(A) + Acyl-carrier protein (R05146, EC 2.3.1.241). Catalysed by Kdo2-lipid IVA lauroyltransferase/acyltransferase: M801_11, lpxL (M801_3219).
(10) Lauroyl-KDO2-lipid IV(A) <=> KDO2-lipid A. Reaction R05075. No gene is listed for this step.

Reductive citrate cycle (Arnon-Buchanan cycle) (module M00173, partly present):
(1) Acetyl-CoA <=> Pyruvate. Reaction R01196 or R10866. No gene is listed for this step.
(2) Pyruvate <=> Phosphoenolpyruvate. ATP + Pyruvate + H2O <=> AMP + Phosphoenolpyruvate + Orthophosphate (R00199, EC 2.7.9.2). Catalysed by pyruvate, water dikinase: ppsA (M801_1817).
(3) Phosphoenolpyruvate <=> Oxaloacetate. Orthophosphate + Oxaloacetate <=> H2O + Phosphoenolpyruvate + CO2 (R00345, EC 4.1.1.31). Catalysed by phosphoenolpyruvate carboxylase: M801_3676.
  Alternative to steps 2-3: Pyruvate <=> Oxaloacetate. ATP + Pyruvate + HCO3- <=> ADP + Orthophosphate + Oxaloacetate (R00344, EC 6.4.1.1). Catalysed by pyruvate carboxylase subunit A: accC (M801_5487); pyruvate carboxylase subunit B: oadA (M801_5486).
(4) Oxaloacetate <=> (S)-Malate. Reaction R00342. No gene is listed for this step.
(5) (S)-Malate <=> Fumarate. Reaction R01082 (M801_4341, M801_4481, fumC), as in step 9 of module M00009.
(6) Fumarate <=> Succinate. Reaction R02164 (sdhA, M801_1628, sdhC, sdhD), as in step 8 of module M00009.
(7) Succinate <=> Succinyl-CoA. Reaction R00405 (sucD, sucC), as in step 7 of module M00009.
(8) Succinyl-CoA <=> 2-Oxoglutarate. Reaction R01197. No gene is listed for this step.
(9) 2-Oxoglutarate <=> Isocitrate. Reaction R00267 (icd, M801_2570), as in step 3 of module M00009.
(10) Isocitrate <=> cis-Aconitate. Reaction R01900 (acnA, acnB), as in step 2 of module M00009.
(11) cis-Aconitate <=> Citrate. Reaction R01325 (acnA, acnB), as in step 2 of module M00009.
(12) Citrate <=> (3S)-Citryl-CoA. Reaction R01322. No gene is listed for this step.
(13) (3S)-Citryl-CoA <=> Oxaloacetate + Acetyl-CoA. Reaction R00354. No gene is listed for this step.

Methionine biosynthesis, aspartate => homoserine => methionine (module M00017, partly present):
(1) L-Aspartate <=> 4-Phospho-L-aspartate. Reaction R00480 (M801_932), as in step 1 of module M00016.
(2) 4-Phospho-L-aspartate <=> L-Aspartate 4-semialdehyde. Reaction R02291 (asd), as in step 2 of module M00016.
(3) L-Aspartate 4-semialdehyde <=> L-Homoserine. Reaction R01773 (M801_3725), as in step 3 of module M00018. Alternatively: Reaction R01775 (M801_3725), as in step 3 of module M00018.
(4) L-Homoserine <=> O-Succinyl-L-homoserine. Succinyl-CoA + L-Homoserine <=> CoA + O-Succinyl-L-homoserine (R01777, EC 2.3.1.46). Catalysed by homoserine O-acetyltransferase/O-succinyltransferase: metX (M801_400).
(5) O-Succinyl-L-homoserine <=> L-Cystathionine. Reaction R03260. No gene is listed for this step.
(6) From the product of step 3: L-Homoserine <=> O-Phospho-L-homoserine. Reaction R01771 (thrH, thrB), as in step 4 of module M00018.
(7) O-Phospho-L-homoserine <=> L-Cystathionine. Reaction R13363. No gene is listed for this step.
(8) L-Cystathionine <=> L-Homocysteine. Reaction R01286. No gene is listed for this step.
(9) L-Homocysteine <=> L-Methionine. 5-Methyltetrahydrofolate + L-Homocysteine <=> Tetrahydrofolate + L-Methionine (R00946, EC 2.1.1.13). Catalysed by 5-methyltetrahydrofolate--homocysteine methyltransferase: metH (M801_1899). Alternatively: 5-Methyltetrahydropteroyltri-L-glutamate + L-Homocysteine <=> Tetrahydropteroyltri-L-glutamate + L-Methionine (R04405, EC 2.1.1.14). Catalysed by 5-methyltetrahydropteroyltriglutamate--homocysteine methyltransferase: metE (M801_1988).

C5 isoprenoid biosynthesis, non-mevalonate pathway (module M00096, partly present):
(1) D-Glyceraldehyde 3-phosphate + Pyruvate <=> 1-Deoxy-D-xylulose 5-phosphate. Pyruvate + D-Glyceraldehyde 3-phosphate <=> 1-Deoxy-D-xylulose 5-phosphate + CO2 (R05636, EC 2.2.1.7). Catalysed by 1-deoxy-D-xylulose-5-phosphate synthase: dxs (M801_4039).
(2) 1-Deoxy-D-xylulose 5-phosphate <=> 2-C-Methyl-D-erythritol 4-phosphate. 2-C-Methyl-D-erythritol 4-phosphate + NADP+ <=> 1-Deoxy-D-xylulose 5-phosphate + NADPH + H+ (R05688, EC 1.1.1.267). Catalysed by 1-deoxy-D-xylulose-5-phosphate reductoisomerase: dxr (M801_3639).
(3) 2-C-Methyl-D-erythritol 4-phosphate <=> 4-(Cytidine 5'-diphospho)-2-C-methyl-D-erythritol. 2-C-Methyl-D-erythritol 4-phosphate + CTP <=> 4-(Cytidine 5'-diphospho)-2-C-methyl-D-erythritol + Diphosphate (R05633, EC 2.7.7.60). Catalysed by 2-C-methyl-D-erythritol 4-phosphate cytidylyltransferase: ispD (M801_3622).
(4) 4-(Cytidine 5'-diphospho)-2-C-methyl-D-erythritol <=> 2-Phospho-4-(cytidine 5'-diphospho)-2-C-methyl-D-erythritol. 4-(Cytidine 5'-diphospho)-2-C-methyl-D-erythritol + ATP <=> 2-Phospho-4-(cytidine 5'-diphospho)-2-C-methyl-D-erythritol + ADP (R05634, EC 2.7.1.148). Catalysed by 4-diphosphocytidyl-2-C-methyl-D-erythritol kinase: ispE (M801_4689).
(5) 2-Phospho-4-(cytidine 5'-diphospho)-2-C-methyl-D-erythritol <=> 2-C-Methyl-D-erythritol 2,4-cyclodiphosphate. 2-Phospho-4-(cytidine 5'-diphospho)-2-C-methyl-D-erythritol <=> 2-C-Methyl-D-erythritol 2,4-cyclodiphosphate + CMP (R05637, EC 4.6.1.12). Catalysed by 2-C-methyl-D-erythritol 2,4-cyclodiphosphate synthase: ispF (M801_3616).
